Pyrimidine synthesis in Enterococcus pallens DSM 15690
Subsystem of AGORA2 Enterococcus pallens DSM 15690, a genome-scale metabolic model of Enterococcus pallens DSM 15690, version 2.01. It holds 23 reactions and 18 genes.

1. Carbamoyl-Phosphate Synthase (Glutamine-Hydrolysing) (CBPS), EC 6.3.5.5
   2 ATP + L-glutamine + H2O + Bicarbonate => 2 ADP + Carbamoyl phosphate + L-glutamate + 2 H+ + phosphate  (cytosol)
   Genes: RV10_RS11705 and RV10_RS25775

2. aspartate carbamoyltransferase (ASPCT), EC 2.1.3.2
   L-aspartate + Carbamoyl phosphate => N-Carbamoyl-L-aspartate + H+ + phosphate  (cytosol)
   Genes: RV10_RS11715

3. Dihydroorotase (DHORTS), EC 3.5.2.3
   (S)-dihydroorotate + H2O <=> N-Carbamoyl-L-aspartate + H+  (cytosol)
   Genes: RV10_RS11710

4. CTP Synthase (Glutamine) (CTPS2), EC 6.3.4.2
   ATP + L-glutamine + H2O + UTP => ADP + CTP + L-glutamate + 2 H+ + phosphate  (cytosol)
   Genes: RV10_RS06070

5. dihydoorotic acid dehydrogenase (quinone8) (DHORD2), EC 1.3.5.2
   (S)-dihydroorotate + Ubiquinone-8 => Orotate + Ubiquinol-8  (cytosol)
   Genes: RV10_RS11700 and (RV10_RS11695 or RV10_RS19205)

6. Orotidine-5-phosphate pyrophosphate phosphoribosyltransferase (OROTPT), EC 2.4.2.10
   Orotate + 5-Phospho-alpha-D-ribose 1-diphosphate => Orotidine 5-phosphate + Diphosphate  (cytosol)
   Genes: RV10_RS11685

7. Orotidine-5-Phosphate Decarboxylase (OMPDC), EC 4.1.1.23
   H+ + Orotidine 5-phosphate => CO2 + UMP  (cytosol)
   Genes: RV10_RS11690

8. dihydroorotic acid (menaquinone-8) (DHORD5), EC 1.3.5.2
   (S)-dihydroorotate + Menaquinone 8 => Menaquinol 8 + Orotate  (cytosol)
   Genes: (RV10_RS11695 or RV10_RS19205) and RV10_RS11700

9. Uridine Kinase (ATP:Uridine) (URIK1), EC 2.7.1.213, 2.7.1.48
   ATP + Uridine => ADP + H+ + UMP  (cytosol)
   Genes: RV10_RS21015

10. cytidine kinase (dCTP:Cytidine) (URIK10), EC 2.7.1.48
   Cytidine + dCTP => CMP + dCDP + H+  (cytosol)
   Genes: RV10_RS21015

11. cytidine kinase (dUTP:Cytidine) (URIK11), EC 2.7.1.48
   Cytidine + dUTP => CMP + dUDP + H+  (cytosol)
   Genes: RV10_RS21015

12. cytidine kinase (dATP:Cytidine) (URIK12), EC 2.7.1.48
   Cytidine + dATP => CMP + dADP + H+  (cytosol)
   Genes: RV10_RS21015

13. cytidine kinase (dGTP:Cytidine) (URIK13), EC 2.7.1.48
   Cytidine + dGTP => CMP + dGDP + H+  (cytosol)
   Genes: RV10_RS21015

14. cytidine kinase (dTTP:Cytidine) (URIK14), EC 2.7.1.48
   Cytidine + dTTP => CMP + dTDP + H+  (cytosol)
   Genes: RV10_RS21015

15. uridine kinase (GTP:Uridine) (URIK2), EC 2.7.1.48
   GTP + Uridine => GDP + H+ + UMP  (cytosol)
   Genes: RV10_RS21015

16. uridine kinase (ITP:Uridine) (URIK3), EC 2.7.1.48
   ITP(3-) + Uridine => H+ + IDP(3-) + UMP  (cytosol)
   Genes: RV10_RS21015

17. uridine kinase (UTP:Uridine) (URIK4), EC 2.7.1.48
   Uridine + UTP => H+ + UDP + UMP  (cytosol)
   Genes: RV10_RS21015

18. uridine kinase (dCTP:Uridine) (URIK5), EC 2.7.1.48
   dCTP + Uridine => dCDP + H+ + UMP  (cytosol)
   Genes: RV10_RS21015

19. uridine kinase (dUTP:Uridine) (URIK6), EC 2.7.1.48
   dUTP + Uridine => dUDP + H+ + UMP  (cytosol)
   Genes: RV10_RS21015

20. uridine kinase (dATP:Uridine) (URIK7), EC 2.7.1.48
   dATP + Uridine => dADP + H+ + UMP  (cytosol)
   Genes: RV10_RS21015

21. uridine kinase (dGTP:Uridine) (URIK8), EC 2.7.1.48
   dGTP + Uridine => dGDP + H+ + UMP  (cytosol)
   Genes: RV10_RS21015

22. uridine kinase (dTTP:Uridine) (URIK9), EC 2.7.1.48
   dTTP + Uridine => dTDP + H+ + UMP  (cytosol)
   Genes: RV10_RS21015

23. yUMP synthetase (YUMPS), EC 4.2.1.70
   alpha-D-Ribose 5-phosphate + uracil <=> H2O + Pseudouridine 5-phosphate  (cytosol)
   Genes: (RV10_RS01655 and (RV10_RS07035 or RV10_RS12815)) or (unknown gene and RV10_RS01850 and RV10_RS11730 and unknown genes and (RV10_RS21005 or RV10_RS07425))